Brevundimonas-naejangsanensis (paromita98/RECONSTRUCTION-OF-GENOME-SCALE-METABOLIC-MODEL): diethylphosphate degradation
Organism: Brevundimonas naejangsanensis
5 reactions and 4 genes.

1. Glycerone phosphate phosphohydrolase (alkaline optimum) (rxn00743_c0), EC 3.1.3.2
   H2O + Glycerone-phosphate → Phosphate + Glycerone  (cytosol)
   Genes: NZ_CP032707_1_2016588_2015803 or NZ_CP032707_1_2523031_2523759 or NZ_CP032707_1_389720_388320 or NZ_CP032707_1_681963_682646

2. thiamin monophosphate phosphohydrolase (rxn01539_c0), EC 3.1.3.2
   H2O + Thiamine phosphate → Phosphate + Thiamin  (cytosol)
   Genes: NZ_CP032707_1_2016588_2015803 or NZ_CP032707_1_2523031_2523759 or NZ_CP032707_1_389720_388320 or NZ_CP032707_1_681963_682646

3. 4-Nitrophenyl phosphate phosphohydrolase (rxn02166_c0), EC 3.1.3.2
   H2O + 4-Nitrophenyl phosphate → Phosphate + PNP  (cytosol)
   Genes: NZ_CP032707_1_2016588_2015803 or NZ_CP032707_1_2523031_2523759 or NZ_CP032707_1_389720_388320 or NZ_CP032707_1_681963_682646

4. 2-Amino-4-hydroxy-6-(erythro-1,2,3-trihydroxypropyl) dihydropteridine triphosphate phosphohydrolase (alkaline optimum) (rxn03167_c0), EC 3.1.3.2, 3.1.3.1
   3 H2O + 7,8-Dihydroneopterin 3'-triphosphate → 3 Phosphate + 2 H+ + Dihydroneopterin  (cytosol)
   Genes: NZ_CP032707_1_2016588_2015803 or NZ_CP032707_1_2523031_2523759 or NZ_CP032707_1_389720_388320 or NZ_CP032707_1_681963_682646

5. alkaline phosphatase (rxn25123_c0), EC 3.1.3.2, 3.1.3.1
   H2O + ethylphosphate → Phosphate + Ethanol  (cytosol)
   Genes: NZ_CP032707_1_2016588_2015803 or NZ_CP032707_1_2523031_2523759 or NZ_CP032707_1_389720_388320 or NZ_CP032707_1_681963_682646

Genes: NZ_CP032707_1_2016588_2015803, NZ_CP032707_1_2523031_2523759, NZ_CP032707_1_389720_388320, NZ_CP032707_1_681963_682646